A KEGG organism pathway
Organism: Enterococcus silesiacus (Prokaryotes > Bacteria > Bacilli > Enterococcus)
The steps and any description are KEGG's general ones. This genome's genes are matched to them by orthology.

Reaction sequence 1
(1) alpha-D-Glucose => alpha-D-Glucose 6-phosphate. ATP + alpha-D-Glucose <=> ADP + alpha-D-Glucose 6-phosphate (R01786, EC 2.7.1.2). Catalysed by glucokinase: ATZ33_09270.
(2) alpha-D-Glucose 6-phosphate <=> D-Fructose 6-phosphate (R13199, EC 5.3.1.9). Catalysed by glucose-6-phosphate isomerase: pgi (ATZ33_05065); glucose-6-phosphate isomerase, archaeal: ATZ33_03740, ATZ33_03745.
(3) D-Fructose 6-phosphate => D-Fructose 1,6-bisphosphate. ATP + D-Fructose 6-phosphate <=> ADP + D-Fructose 1,6-bisphosphate (R00756, EC 2.7.1.11). Catalysed by 6-phosphofructokinase 1: ATZ33_05605.
(4) D-Fructose 1,6-bisphosphate <=> Glycerone phosphate + D-Glyceraldehyde 3-phosphate (R01068, EC 4.1.2.13). Catalysed by fructose-bisphosphate aldolase, class II: ATZ33_02420, ATZ33_03700, ATZ33_10200.
(5) Glycerone phosphate <=> D-Glyceraldehyde 3-phosphate. D-Glyceraldehyde 3-phosphate <=> Glycerone phosphate (R01015, EC 5.3.1.1). Catalysed by triosephosphate isomerase (TIM): tpiA (ATZ33_00645), ATZ33_03705.
(6) D-Glyceraldehyde 3-phosphate <=> 3-Phospho-D-glyceroyl phosphate. D-Glyceraldehyde 3-phosphate + Orthophosphate + NAD+ <=> 3-Phospho-D-glyceroyl phosphate + NADH + H+ (R01061, EC 1.2.1.12). Catalysed by glyceraldehyde 3-phosphate dehydrogenase (phosphorylating): ATZ33_00635, ATZ33_01205, ATZ33_04710.
(7) 3-Phospho-D-glyceroyl phosphate <=> 3-Phospho-D-glycerate. ATP + 3-Phospho-D-glycerate <=> ADP + 3-Phospho-D-glyceroyl phosphate (R01512, EC 2.7.2.3). Catalysed by phosphoglycerate kinase: ATZ33_00640.
(8) 3-Phospho-D-glycerate <=> 2-Phospho-D-glycerate. 2-Phospho-D-glycerate <=> 3-Phospho-D-glycerate (R01518, EC 5.4.2.11). Catalysed by 2,3-bisphosphoglycerate-dependent phosphoglycerate mutase: gpmA (ATZ33_11570).
(9) 2-Phospho-D-glycerate <=> Phosphoenolpyruvate. 2-Phospho-D-glycerate <=> Phosphoenolpyruvate + H2O (R00658, EC 4.2.1.11). Catalysed by enolase 1/2/3: eno (ATZ33_00650).
(10) Phosphoenolpyruvate => Pyruvate. ATP + Pyruvate <=> ADP + Phosphoenolpyruvate (R00200, EC 2.7.1.40). Catalysed by pyruvate kinase: ATZ33_05600.

Reaction sequence 2
(1) beta-D-Glucose 6-phosphate => D-Glucono-1,5-lactone 6-phosphate. beta-D-Glucose 6-phosphate + NADP+ <=> D-Glucono-1,5-lactone 6-phosphate + NADPH + H+ (R02736, EC 1.1.1.363, 1.1.1.49). Catalysed by glucose-6-phosphate 1-dehydrogenase: ATZ33_17695. Alternatively: beta-D-Glucose 6-phosphate + NAD+ <=> D-Glucono-1,5-lactone 6-phosphate + NADH + H+ (R10907, EC 1.1.1.363). Catalysed by glucose-6-phosphate 1-dehydrogenase: ATZ33_17695.
(2) D-Glucono-1,5-lactone 6-phosphate => 6-Phospho-D-gluconate. D-Glucono-1,5-lactone 6-phosphate + H2O <=> 6-Phospho-D-gluconate (R02035, EC 3.1.1.31). Catalysed by 6-phosphogluconolactonase: ATZ33_01410.
(3) 6-Phospho-D-gluconate => D-Ribulose 5-phosphate. 6-Phospho-D-gluconate + NADP+ <=> D-Ribulose 5-phosphate + CO2 + NADPH + H+ (R01528, EC 1.1.1.44). Catalysed by 6-phosphogluconate dehydrogenase: ATZ33_03035, ATZ33_13100. Alternatively: 6-Phospho-D-gluconate + NAD+ <=> D-Ribulose 5-phosphate + CO2 + NADH + H+ (R10221, EC 1.1.1.343). Catalysed by 6-phosphogluconate dehydrogenase: ATZ33_03035, ATZ33_13100.

Reaction sequence 3
(1) Glycine + Lipoylprotein <=> [Protein]-S8-aminomethyldihydrolipoyllysine + CO2 (R03425, EC 1.4.4.2). Catalysed by glycine cleavage system P protein (glycine dehydrogenase) subunit 1: ATZ33_17045; glycine cleavage system P protein (glycine dehydrogenase) subunit 2: ATZ33_17050.
(2) [Protein]-S8-aminomethyldihydrolipoyllysine + Tetrahydrofolate <=> Dihydrolipoylprotein + 5,10-Methylenetetrahydrofolate + Ammonia (R04125, EC 2.1.2.10). Catalysed by glycine cleavage system T protein (aminomethyltransferase): ATZ33_17035.
(3) Dihydrolipoylprotein => Lipoylprotein. Dihydrolipoylprotein + NAD+ <=> Lipoylprotein + NADH + H+ (R03815, EC 1.8.1.4). Catalysed by dihydrolipoyl dehydrogenase: ATZ33_01780, ATZ33_17055.
(4) From the substrate of step 2: Glycine + Tetrahydrofolate => Ammonia + 5,10-Methylenetetrahydrofolate. Glycine + Tetrahydrofolate + NAD+ <=> 5,10-Methylenetetrahydrofolate + Ammonia + CO2 + NADH + H+ (R01221, EC 1.4.1.27). Catalysed by glycine cleavage system P protein (glycine dehydrogenase) subunit 1: ATZ33_17045; glycine cleavage system P protein (glycine dehydrogenase) subunit 2: ATZ33_17050; dihydrolipoyl dehydrogenase: ATZ33_01780, ATZ33_17055; glycine cleavage system T protein (aminomethyltransferase): ATZ33_17035; glycine cleavage system H protein: ATZ33_06785, ATZ33_17040.

Reaction sequence 4
(1) Oxaloacetate + Acetyl-CoA <=> Citrate. Citrate + CoA <=> Acetyl-CoA + H2O + Oxaloacetate (R00351, EC 2.3.3.1, 2.3.3.5). Catalysed by citrate synthase: ATZ33_02015.
(2) Citrate => Isocitrate. Citrate <=> cis-Aconitate + H2O (R01325, EC 4.2.1.3). Catalysed by aconitate hydratase: ATZ33_02010. Then: Isocitrate <=> cis-Aconitate + H2O (R01900, EC 4.2.1.3). Catalysed by aconitate hydratase: ATZ33_02010. Alternatively: Citrate <=> Isocitrate (R01324, EC 4.2.1.3). Catalysed by aconitate hydratase: ATZ33_02010.
(3) Isocitrate => 2-Oxoglutarate. Isocitrate + NADP+ <=> Oxalosuccinate + NADPH + H+ (R01899, EC 1.1.1.42). Catalysed by isocitrate dehydrogenase: ATZ33_02020. Then: Oxalosuccinate <=> 2-Oxoglutarate + CO2 (R00268, EC 1.1.1.42). Catalysed by isocitrate dehydrogenase: ATZ33_02020. Alternatively: Isocitrate + NADP+ <=> 2-Oxoglutarate + CO2 + NADPH + H+ (R00267, EC 1.1.1.42). Catalysed by isocitrate dehydrogenase: ATZ33_02020.

Reaction sequence 5
(1) Pyruvate + Thiamin diphosphate => 2-(alpha-Hydroxyethyl)thiamine diphosphate. Pyruvate + Thiamin diphosphate <=> 2-(alpha-Hydroxyethyl)thiamine diphosphate + CO2 (R00014, EC 1.2.4.1). Catalysed by pyruvate dehydrogenase E1 component subunit alpha: ATZ33_01765; pyruvate dehydrogenase E1 component subunit beta: ATZ33_01770.
(2) 2-(alpha-Hydroxyethyl)thiamine diphosphate + Enzyme N6-(lipoyl)lysine <=> [Dihydrolipoyllysine-residue acetyltransferase] S-acetyldihydrolipoyllysine + Thiamin diphosphate (R03270, EC 1.2.4.1). Catalysed by pyruvate dehydrogenase E1 component subunit alpha: ATZ33_01765; pyruvate dehydrogenase E1 component subunit beta: ATZ33_01770.
(3) [Dihydrolipoyllysine-residue acetyltransferase] S-acetyldihydrolipoyllysine => Acetyl-CoA + Enzyme N6-(dihydrolipoyl)lysine. Acetyl-CoA + Enzyme N6-(dihydrolipoyl)lysine <=> CoA + [Dihydrolipoyllysine-residue acetyltransferase] S-acetyldihydrolipoyllysine (R02569, EC 2.3.1.12). Catalysed by pyruvate dehydrogenase E2 component (dihydrolipoyllysine-residue acetyltransferase): ATZ33_01775.
* Alternative to steps 1-3: Pyruvate => Acetyl-CoA. Pyruvate + CoA + NAD+ <=> Acetyl-CoA + CO2 + NADH + H+ (R00209, EC 1.2.1.104). Catalysed by pyruvate dehydrogenase E1 component subunit alpha: ATZ33_01765; pyruvate dehydrogenase E1 component subunit beta: ATZ33_01770; dihydrolipoyl dehydrogenase: ATZ33_01780, ATZ33_17055; pyruvate dehydrogenase E2 component (dihydrolipoyllysine-residue acetyltransferase): ATZ33_01775. Alternatively: 2 Reduced ferredoxin + Acetyl-CoA + CO2 + 2 H+ <=> 2 Oxidized ferredoxin + Pyruvate + CoA (R01196, EC 1.2.7.1). Catalysed by pyruvate-ferredoxin/flavodoxin oxidoreductase: ATZ33_06920, ATZ33_18120. Alternatively: Pyruvate + CoA + Oxidized flavodoxin <=> Acetyl-CoA + CO2 + Reduced flavodoxin (R10866, EC 1.2.8.1). Catalysed by pyruvate-ferredoxin/flavodoxin oxidoreductase: ATZ33_06920, ATZ33_18120.
(4) Enzyme N6-(dihydrolipoyl)lysine => Enzyme N6-(lipoyl)lysine. Enzyme N6-(dihydrolipoyl)lysine + NAD+ <=> Enzyme N6-(lipoyl)lysine + NADH + H+ (R07618, EC 1.8.1.4). Catalysed by dihydrolipoyl dehydrogenase: ATZ33_01780, ATZ33_17055.

Reaction sequence 6
(1) L-Serine => O-Acetyl-L-serine. L-Serine + Acetyl-CoA <=> O-Acetyl-L-serine + CoA (R00586, EC 2.3.1.30). Catalysed by serine O-acetyltransferase: ATZ33_13180.
(2) O-Acetyl-L-serine + Hydrogen sulfide => L-Cysteine. O-Acetyl-L-serine + Hydrogen sulfide <=> L-Cysteine + Acetate (R00897, EC 2.5.1.47). Catalysed by cysteine synthase: ATZ33_04415, ATZ33_12025.

Reaction sequence 7
(1) Acetyl-CoA <=> Acetyl phosphate. Acetyl-CoA + Orthophosphate <=> CoA + Acetyl phosphate (R00230, EC 2.3.1.8). Catalysed by phosphate acetyltransferase: eutD (ATZ33_17130).
(2) Acetyl phosphate <=> Acetate. ATP + Acetate <=> ADP + Acetyl phosphate (R00315, EC 2.7.2.1). Catalysed by acetate kinase: ATZ33_00495.

Reaction sequence 8 (genes listed for only part of it)
(1) beta-D-Glucose 6-phosphate => D-Glucono-1,5-lactone 6-phosphate. Reaction R02736 (ATZ33_17695), as in step 1 of reaction sequence 2. Alternatively: Reaction R10907 (ATZ33_17695), as in step 1 of reaction sequence 2.
(2) D-Glucono-1,5-lactone 6-phosphate => 6-Phospho-D-gluconate. Reaction R02035 (ATZ33_01410), as in step 2 of reaction sequence 2.
(3) 6-Phospho-D-gluconate => D-Ribulose 5-phosphate. Reaction R01528 (ATZ33_03035, ATZ33_13100), as in step 3 of reaction sequence 2. Alternatively: Reaction R10221 (ATZ33_03035, ATZ33_13100), as in step 3 of reaction sequence 2.
(4) D-Ribulose 5-phosphate <=> D-Xylulose 5-phosphate (R01529, EC 5.1.3.1). Catalysed by ribulose-phosphate 3-epimerase: ATZ33_12780, ATZ33_15420.
(5) From the product of step 3: D-Ribulose 5-phosphate <=> D-Ribose 5-phosphate. D-Ribose 5-phosphate <=> D-Ribulose 5-phosphate (R01056, EC 5.3.1.6). Catalysed by ribose 5-phosphate isomerase A: ATZ33_11560; ribose 5-phosphate isomerase B: ATZ33_15425.
(6) D-Ribose 5-phosphate + D-Xylulose 5-phosphate <=> Sedoheptulose 7-phosphate + D-Glyceraldehyde 3-phosphate. Sedoheptulose 7-phosphate + D-Glyceraldehyde 3-phosphate <=> D-Ribose 5-phosphate + D-Xylulose 5-phosphate (R01641, EC 2.2.1.1). Catalysed by transketolase: ATZ33_04400, ATZ33_10340, ATZ33_10345.
(7) Sedoheptulose 7-phosphate + D-Glyceraldehyde 3-phosphate <=> D-Erythrose 4-phosphate + D-Fructose 6-phosphate. Reaction R08575. No gene is listed for this step.
(8) D-Erythrose 4-phosphate + D-Xylulose 5-phosphate <=> D-Fructose 6-phosphate + D-Glyceraldehyde 3-phosphate. D-Fructose 6-phosphate + D-Glyceraldehyde 3-phosphate <=> D-Erythrose 4-phosphate + D-Xylulose 5-phosphate (R01067, EC 2.2.1.1). Catalysed by transketolase: ATZ33_04400, ATZ33_10340, ATZ33_10345.
(9) D-Fructose 6-phosphate <=> alpha-D-Glucose 6-phosphate. Reaction R13199 (pgi, ATZ33_03740, ATZ33_03745), as in step 2 of reaction sequence 1.
(10) alpha-D-Glucose 6-phosphate <=> beta-D-Glucose 6-phosphate (R02739, EC 5.3.1.9). Catalysed by glucose-6-phosphate isomerase: pgi; glucose-6-phosphate isomerase, archaeal: ATZ33_03740, ATZ33_03745.

Reaction sequence 9 (genes listed for only part of it)
(1) D-Gluconic acid => 2-Dehydro-3-deoxy-D-gluconate. Reaction R01538. No gene is listed for this step.
(2) 2-Dehydro-3-deoxy-D-gluconate => 2-Dehydro-3-deoxy-6-phospho-D-gluconate. ATP + 2-Dehydro-3-deoxy-D-gluconate <=> ADP + 2-Dehydro-3-deoxy-6-phospho-D-gluconate (R01541, EC 2.7.1.45). Catalysed by 2-dehydro-3-deoxygluconokinase: ATZ33_12045, ATZ33_14375, ATZ33_16400.
(3) 2-Dehydro-3-deoxy-6-phospho-D-gluconate <=> D-Glyceraldehyde 3-phosphate + Pyruvate (R05605, EC 4.1.2.14). Catalysed by 2-dehydro-3-deoxyphosphogluconate aldolase / (4S)-4-hydroxy-2-oxoglutarate aldolase: ATZ33_04865, ATZ33_12050, ATZ33_14370.
(4) D-Glyceraldehyde 3-phosphate <=> 3-Phospho-D-glyceroyl phosphate. Reaction R01061 (ATZ33_00635, ATZ33_01205, ATZ33_04710), as in step 6 of reaction sequence 1.
(5) 3-Phospho-D-glyceroyl phosphate <=> 3-Phospho-D-glycerate. Reaction R01512 (ATZ33_00640), as in step 7 of reaction sequence 1.

Reaction sequence 10 (genes listed for only part of it)
(1) 3-Phospho-D-glycerate => 3-Phosphonooxypyruvate. 3-Phospho-D-glycerate + NAD+ <=> 3-Phosphonooxypyruvate + NADH + H+ (R01513, EC 1.1.1.95). Catalysed by D-3-phosphoglycerate dehydrogenase / 2-oxoglutarate reductase: ATZ33_13240.
(2) 3-Phosphonooxypyruvate => O-Phospho-L-serine. O-Phospho-L-serine + 2-Oxoglutarate <=> 3-Phosphonooxypyruvate + L-Glutamate (R04173, EC 2.6.1.52). Catalysed by phosphoserine aminotransferase: ATZ33_13235.
(3) O-Phospho-L-serine => L-Serine. Reaction R00582. No gene is listed for this step.

Further reactions
* Acetyl-CoA => Malonyl-CoA. ATP + Acetyl-CoA + HCO3- <=> ADP + Orthophosphate + Malonyl-CoA (R00742, EC 6.4.1.2). Catalysed by acetyl-CoA carboxylase, biotin carboxylase subunit: ATZ33_09500; acetyl-CoA carboxylase carboxyl transferase subunit alpha: ATZ33_09490; acetyl-CoA carboxylase carboxyl transferase subunit beta: ATZ33_09495; acetyl-CoA carboxylase biotin carboxyl carrier protein: ATZ33_09510.
* Fumarate <=> (S)-Malate. (S)-Malate <=> Fumarate + H2O (R01082, EC 4.2.1.2). Catalysed by fumarate hydratase, class II: ATZ33_16915.
* Crotonoyl-CoA <=> (S)-3-Hydroxybutanoyl-CoA. (S)-3-Hydroxybutanoyl-CoA <=> Crotonoyl-CoA + H2O (R03026, EC 4.2.1.150). Catalysed by short-chain-enoyl-CoA hydratase: ATZ33_03090.
* Acetoacetyl-CoA <=> Acetyl-CoA. 2 Acetyl-CoA <=> CoA + Acetoacetyl-CoA (R00238, EC 2.3.1.9). Catalysed by acetyl-CoA C-acetyltransferase: ATZ33_10610.
* (R)-3-Hydroxybutanoyl-CoA <=> Crotonoyl-CoA. (R)-3-Hydroxybutanoyl-CoA <=> Crotonoyl-CoA + H2O (R03027, EC 4.2.1.55). Catalysed by 3-hydroxybutyryl-CoA dehydratase: ATZ33_02365.
* D-Erythrose 4-phosphate + Glycerone phosphate => Sedoheptulose 1,7-bisphosphate. Sedoheptulose 1,7-bisphosphate <=> Glycerone phosphate + D-Erythrose 4-phosphate (R01829, EC 4.1.2.13). Catalysed by fructose-bisphosphate aldolase, class II: ATZ33_02420, ATZ33_03700, ATZ33_10200.
* Pyruvate => Phosphoenolpyruvate. ATP + Pyruvate + Orthophosphate <=> AMP + Phosphoenolpyruvate + Diphosphate (R00206, EC 2.7.9.1). Catalysed by pyruvate, orthophosphate dikinase: ATZ33_03380.
* Pyruvate => Oxaloacetate. ATP + Pyruvate + HCO3- <=> ADP + Orthophosphate + Oxaloacetate (R00344, EC 6.4.1.1). Catalysed by pyruvate carboxylase: ATZ33_05580.
* Hydrogen peroxide => Oxygen. 2 Hydrogen peroxide <=> Oxygen + 2 H2O (R00009, EC 1.11.1.6). Catalysed by catalase: ATZ33_02205.
* Glycine => L-Serine. 5,10-Methylenetetrahydrofolate + Glycine + H2O <=> Tetrahydrofolate + L-Serine (R00945, EC 2.1.2.1). Catalysed by glycine hydroxymethyltransferase: glyA (ATZ33_06845), ATZ33_15305.
* (S)-Malate <=> Pyruvate. (S)-Malate + NAD+ <=> Pyruvate + CO2 + NADH + H+ (R00214, EC 1.1.1.38). Catalysed by malate dehydrogenase (oxaloacetate-decarboxylating): ATZ33_16920.
* Formate + Tetrahydrofolate => 10-Formyltetrahydrofolate. Tetrahydrofolate + Formate + ATP <=> ADP + Orthophosphate + 10-Formyltetrahydrofolate (R00943, EC 6.3.4.3). Catalysed by formate--tetrahydrofolate ligase: ATZ33_03945, ATZ33_17065.
* 10-Formyltetrahydrofolate => 5,10-Methenyltetrahydrofolate. 5,10-Methenyltetrahydrofolate + H2O <=> 10-Formyltetrahydrofolate + H+ (R01655, EC 3.5.4.9). Catalysed by methylenetetrahydrofolate dehydrogenase (NADP+) / methenyltetrahydrofolate cyclohydrolase: ATZ33_17565.
* 5,10-Methenyltetrahydrofolate => 5,10-Methylenetetrahydrofolate. 5,10-Methylenetetrahydrofolate + NADP+ <=> 5,10-Methenyltetrahydrofolate + NADPH (R01220, EC 1.5.1.5). Catalysed by methylenetetrahydrofolate dehydrogenase (NADP+) / methenyltetrahydrofolate cyclohydrolase: ATZ33_17565.
* 5,10-Methylenetetrahydrofolate => 5-Methyltetrahydrofolate. 5-Methyltetrahydrofolate + NAD+ <=> 5,10-Methylenetetrahydrofolate + NADH + H+ (R07168, EC 1.5.1.54). Catalysed by methylenetetrahydrofolate reductase (NADH): ATZ33_16635.
* 3-Oxopropanoate => Acetyl-CoA. 3-Oxopropanoate + CoA + NAD+ <=> Acetyl-CoA + CO2 + NADH + H+ (R00705, EC 1.2.1.18, 1.2.1.27). Catalysed by malonate-semialdehyde dehydrogenase (acetylating) / methylmalonate-semialdehyde dehydrogenase: ATZ33_11490.
* 3-Oxopropanoate => Acetyl-CoA. 3-Oxopropanoate + CoA + NADP+ <=> Acetyl-CoA + CO2 + NADPH + H+ (R00706, EC 1.2.1.18). Catalysed by malonate-semialdehyde dehydrogenase (acetylating) / methylmalonate-semialdehyde dehydrogenase: ATZ33_11490.
* D-Ribose 5-phosphate <=> 5-Phospho-alpha-D-ribose 1-diphosphate. ATP + D-Ribose 5-phosphate <=> AMP + 5-Phospho-alpha-D-ribose 1-diphosphate (R01049, EC 2.7.6.1). Catalysed by ribose-phosphate pyrophosphokinase: ATZ33_00250, ATZ33_13010.
* (Z)-But-2-ene-1,2,3-tricarboxylate <=> (2S,3R)-3-Hydroxybutane-1,2,3-tricarboxylate. (2S,3R)-3-Hydroxybutane-1,2,3-tricarboxylate <=> (Z)-But-2-ene-1,2,3-tricarboxylate + H2O (R04425, EC 4.2.1.99). Catalysed by aconitate hydratase A / 2-methylisocitrate dehydratase: ATZ33_02010.
* (S)-3-Hydroxybutanoyl-CoA <=> Acetoacetyl-CoA. (S)-3-Hydroxybutanoyl-CoA + NADP+ <=> Acetoacetyl-CoA + NADPH + H+ (R01976, EC 1.1.1.157). Catalysed by 3-hydroxybutyryl-CoA dehydrogenase: ATZ33_00100, ATZ33_03100.
* 2-Oxoglutarate => Succinyl-CoA. 2-Oxoglutarate + CoA + NAD+ <=> Succinyl-CoA + CO2 + NADH + H+ (R08549, EC 1.2.1.105). Catalysed by dihydrolipoyl dehydrogenase: ATZ33_01780, ATZ33_17055.
* alpha-D-Glucose 6-phosphate <=> beta-D-Fructose 6-phosphate (R02740, EC 5.3.1.9). Catalysed by glucose-6-phosphate isomerase: pgi; glucose-6-phosphate isomerase, archaeal: ATZ33_03740, ATZ33_03745.
* L-Serine => Ammonia + Pyruvate. L-Serine <=> Pyruvate + Ammonia (R00220, EC 4.3.1.17, 4.3.1.19). Catalysed by L-serine dehydratase: ATZ33_08795, ATZ33_08800, ATZ33_12970, ATZ33_12975; threonine dehydratase: ATZ33_07855.
* Ammonia => Carbamoyl phosphate. ATP + Ammonia + HCO3- <=> ADP + Carbamoyl phosphate + H2O (R00150, EC 2.7.2.2). Catalysed by carbamate kinase: ATZ33_03195, ATZ33_05910, ATZ33_07030, ATZ33_08455, ATZ33_15730.
* D-Gluconic acid => 6-Phospho-D-gluconate. ATP + D-Gluconic acid <=> ADP + 6-Phospho-D-gluconate (R01737, EC 2.7.1.12). Catalysed by gluconokinase: ATZ33_13095, ATZ33_14165.

Name of this pathway: Carbon metabolism - Enterococcus silesiacus
KEGG pathway ess01200
Class: Pathway map

Carbon metabolism is the most basic aspect of life. This map presents an overall view of central carbon metabolism, where the number of carbons is shown for each compound denoted by a circle, excluding a cofactor (CoA, CoM, THF, or THMPT) that is replaced by an asterisk. The map contains carbon utilization pathways of glycolysis (map00010), pentose phosphate pathway (map00030), and citrate cycle (map00020), and six known carbon fixation pathways (map00710 and map00720) as well as some pathways of methane metabolism (map00680). The six carbon fixation pathways are: (1) reductive pentose phosphate cycle (Calvin cycle) in plants and cyanobacteria that perform oxygenic photosynthesis, (2) reductive citrate cycle in photosynthetic green sulfur bacteria and some chemolithoautotrophs, (3) 3-hydroxypropionate bi-cycle in photosynthetic green nonsulfur bacteria, two variants of 4-hydroxybutyrate pathways in Crenarchaeota called (4) hydroxypropionate-hydroxybutyrate cycle and (5) dicarboxylate-hydroxybutyrate cycle, and (6) reductive acetyl-CoA pathway in methanogenic bacteria.

Modules complete in this genome
* Cysteine biosynthesis, serine => cysteine (M00021)
* Citrate cycle, first carbon oxidation, oxaloacetate => 2-oxoglutarate (M00010)
* Glycolysis, core module involving three-carbon compounds (M00002)
* PRPP biosynthesis, ribose-5P => PRPP (M00005)
* Pentose phosphate pathway, oxidative phase, glucose-6P => ribulose-5P (M00006)
* Glycolysis (Embden-Meyerhof pathway), glucose => pyruvate (M00001)
* Glycine cleavage system (M00621)
* Phosphate acetyltransferase-acetate kinase pathway, acetyl-CoA => acetate (M00579)
* Pyruvate oxidation, pyruvate => acetyl-CoA (M00307)
